Nucleotide sugar metabolism in Escherichia coli 93 0056
Subsystem of AGORA2 Escherichia coli 93 0056, a genome-scale metabolic model of Escherichia coli 93 0056, version 2.01. It holds 6 reactions and 10 genes.

1. GTP:alpha-D-glucose-1-phosphate guanylyltransferase (AGPGT)
   D-Glucose 1-phosphate + GTP + proton → GDP-glucose + Diphosphate  (cytosol)
   Genes: WP_000011613.1 or EC930056_RS18930

2. CDP-3,6-dideoxy-D-glucose 2-epimerase (DDOGE)
   CDP-3,6-dideoxy-D-glucose ⇌ CDP-3,6-dideoxy-D-mannose  (cytosol)
   Genes: EC930056_RS02720

3. ADP:glucose-1-phosphate adenylyltransferase (G1PAT)
   ADP + D-Glucose 1-phosphate + proton ⇌ ADP alpha-D-glucoside(2-) + hydrogenphosphate  (cytosol)
   Genes: WP_001090366.1

4. Glucose-1-Phosphate Thymidylyltransferase (G1PTT), EC 2.7.7.24
   dTTP + D-Glucose 1-phosphate + proton → dTDP-glucose(2-) + Diphosphate  (cytosol)
   Genes: WP_000676061.1 or EC930056_RS02705
   MetaNetX MNXR69063

5. DTDPglucose 4, 6-Dehydratase (TDPGDH), EC 4.2.1.46
   dTDP-glucose(2-) → dTDP-4-dehydro-6-deoxy-alpha-D-glucose(2-) + Water  (cytosol)
   Genes: WP_001226597.1 or EC930056_RS02710
   MetaNetX MNXR5009

6. ATP:D-ribose-5-phosphate 1-phosphotransferase (R5PPT)
   ATP + alpha-D-Ribose 5-phosphate ⇌ ADP + proton + D-Ribose 1,5-bisphosphate  (cytosol)
   Genes: WP_000068079.1 or EC930056_RS15970